Alanine and Aspartate Metabolism in an organism or community that the file does not name
Subsystem of P1_C6 (Mvgnu/glyclact), a genome-scale metabolic model of an organism or community that the file does not name. It holds 9 reactions and 16 genes.
The model file names no subsystems; reactions are grouped by the subsystem or pathway that their identifiers have in BiGG, VMH, KEGG or MetaCyc, so a group may be only a fragment of its pathway.

1. Alanine racemase (ALAR), EC 5.1.1.1
   L-Alanine <-> D-Alanine  (cytosol)
   Genes: BHEGOBKO_00245 or BHEGOBKO_00743 or BHEGOBKO_05353 or BHEGOBKO_05808

2. L-alanine transaminase (ALATA_L), EC 2.6.1.2
   2-Oxoglutarate + L-Alanine <-> L-Glutamate + Pyruvate  (cytosol)
   Genes: BHEGOBKO_01787

3. Aspartate transaminase (ASPTA), EC 2.6.1.1
   2-Oxoglutarate + L-Aspartate <-> L-Glutamate + Oxaloacetate  (cytosol)
   Genes: BHEGOBKO_01196

4. Aspartate racemase (ASPR), EC 5.1.1.13
   D-Aspartate <-> L-Aspartate  (cytosol)
   Genes: BHEGOBKO_02979

5. Asparagine synthase (glutamine-hydrolysing) (ASNS1), EC 6.3.5.4
   L-Aspartate + ATP + L-Glutamine + H2O -> AMP + L-Asparagine + L-Glutamate + H+ + Diphosphate  (cytosol)
   Genes: BHEGOBKO_02952 or BHEGOBKO_04763 or BHEGOBKO_05414

6. L-asparaginase (ASNN), EC 3.5.1.1, 3.5.1.38, 3.5.5.4
   L-Asparagine + H2O -> L-Aspartate + Ammonium  (cytosol)
   Genes: BHEGOBKO_01247 or BHEGOBKO_01460

7. Asparagine synthetase (ASNS2), EC 6.3.1.1, 6.3.5.4
   L-Aspartate + ATP + Ammonium -> AMP + L-Asparagine + H+ + Diphosphate  (cytosol)
   Genes: BHEGOBKO_00985

8. L-aspartate oxidase (ASPO1), EC 1.4.3.16, 1.4.3.2
   L-Aspartate + H2O + O2 -> Hydrogen peroxide + Ammonium + Oxaloacetate  (cytosol)
   Genes: BHEGOBKO_00794 or BHEGOBKO_04453

9. L-aspartase (ASPT), EC 4.3.1.1
   L-Aspartate -> Fumarate + Ammonium  (cytosol)
   Genes: BHEGOBKO_00993